One subsystem of EMBL GEMs Pseudobutyrivibrio ruminis HUN009, a genome-scale metabolic model of Pseudobutyrivibrio ruminis HUN009: 85 reactions and 28 genes.
The model file names no subsystems; reactions are grouped by the subsystem or pathway that their identifiers have in BiGG, VMH, KEGG or MetaCyc, so a group may be only a fragment of its pathway.

1. 1,2 diacylglycerol transport via flipping (periplasm to cytoplasm, n-C14:1)
   1,2-Diacyl-sn-glycerol (ditetradec-7-enoyl, n-C14:1) [periplasm] → 1,2-Diacyl-sn-glycerol (ditetradec-7-enoyl, n-C14:1) [cytosol]

2. 1,2 diacylglycerol transport via flipping (periplasm to cytoplasm, n-C16:0)
   1,2-Diacyl-sn-glycerol (dihexadecanoyl, n-C16:0) [periplasm] → 1,2-Diacyl-sn-glycerol (dihexadecanoyl, n-C16:0) [cytosol]

3. 1,2 diacylglycerol transport via flipping (periplasm to cytoplasm, n-C16:1)
   1,2-Diacyl-sn-glycerol (dihexadec-9-enoyl, n-C16:1) [periplasm] → 1,2-Diacyl-sn-glycerol (dihexadec-9-enoyl, n-C16:1) [cytosol]

4. 1,2 diacylglycerol transport via flipping (periplasm to cytoplasm, n-C18:0)
   1,2-Diacyl-sn-glycerol (dioctadecanoyl, n-C18:0) [periplasm] → 1,2-Diacyl-sn-glycerol (dioctadecanoyl, n-C18:0) [cytosol]

5. (R)-Propane-1,2-diol facilitated transport (periplasm)
   (R)-Propane-1,2-diol [periplasm] ⇌ (R)-Propane-1,2-diol [cytosol]

6. 2-Acyl-sn-glycero-3-phosphatidate (n-C16:0) transporter via facilitated diffusion (periplasm)
   2-hexadecanoyl-sn-glycerol 3-phosphate [periplasm] → 2-hexadecanoyl-sn-glycerol 3-phosphate [cytosol]

7. 2-Acyl-sn-glycero-3-phosphoethanolamine (n-C12:0) transporter via facilitated diffusion (periplasm)
   2-Acyl-sn-glycero-3-phosphoethanolamine (n-C12:0) [periplasm] → 2-Acyl-sn-glycero-3-phosphoethanolamine (n-C12:0) [cytosol]

8. 2-Acyl-sn-glycero-3-phosphoethanolamine (n-C14:0) transporter via facilitated diffusion (periplasm)
   2-Acyl-sn-glycero-3-phosphoethanolamine (n-C14:0) [periplasm] → 2-Acyl-sn-glycero-3-phosphoethanolamine (n-C14:0) [cytosol]

9. 2-Acyl-sn-glycero-3-phosphoethanolamine (n-C16:0) transporter via facilitated diffusion (periplasm)
   2-Acyl-sn-glycero-3-phosphoethanolamine (n-C16:0) [periplasm] → 2-Acyl-sn-glycero-3-phosphoethanolamine (n-C16:0) [cytosol]

10. 2-Acyl-sn-glycero-3-phosphoethanolamine (n-C16:1) transporter via facilitated diffusion (periplasm)
   2-Acyl-sn-glycero-3-phosphoethanolamine (n-C16:1) [periplasm] → 2-Acyl-sn-glycero-3-phosphoethanolamine (n-C16:1) [cytosol]

11. 2-Acyl-sn-glycero-3-phosphoethanolamine (n-C18:0) transporter via facilitated diffusion (periplasm)
   2-Acyl-sn-glycero-3-phosphoethanolamine (n-C18:0) [periplasm] → 2-Acyl-sn-glycero-3-phosphoethanolamine (n-C18:0) [cytosol]

12. 2-Acyl-sn-glycero-3-phosphoethanolamine (n-C18:1) transporter via facilitated diffusion (periplasm)
   2-Acyl-sn-glycero-3-phosphoethanolamine (n-C18:1) [periplasm] → 2-Acyl-sn-glycero-3-phosphoethanolamine (n-C18:1) [cytosol]

13. 2-Acyl-sn-glycero-3-phosphoglycerol (n-C12:0) transporter via facilitated diffusion (periplasm)
   2-Acyl-sn-glycero-3-phosphoglycerol (n-C12:0) [periplasm] → 2-Acyl-sn-glycero-3-phosphoglycerol (n-C12:0) [cytosol]

14. 2-Acyl-sn-glycero-3-phosphoglycerol (n-C14:0) transporter via facilitated diffusion (periplasm)
   2-Acyl-sn-glycero-3-phosphoglycerol (n-C14:0) [periplasm] → 2-Acyl-sn-glycero-3-phosphoglycerol (n-C14:0) [cytosol]

15. 2-Acyl-sn-glycero-3-phosphoglycerol (n-C18:0) transporter via facilitated diffusion (periplasm)
   2-Acyl-sn-glycero-3-phosphoglycerol (n-C18:0) [periplasm] → 2-Acyl-sn-glycero-3-phosphoglycerol (n-C18:0) [cytosol]

16. 2-Acyl-sn-glycero-3-phosphoglycerol (n-C18:1) transporter via facilitated diffusion (periplasm)
   2-Acyl-sn-glycero-3-phosphoglycerol (n-C18:1) [periplasm] → 2-Acyl-sn-glycero-3-phosphoglycerol (n-C18:1) [cytosol]

17. 2-oxobutanoate transport out via proton symport (periplasm)
   2-Oxobutanoate [cytosol] + H+ [cytosol] → H+ [periplasm] + 2-Oxobutanoate [periplasm]

18. Na+/Isovalerate symport (periplasm)
   Sodium [periplasm] + 3-Methylbutanoic acid [periplasm] → Sodium [cytosol] + 3-Methylbutanoic acid [cytosol]

19. 4 hydroxyphenylacetate transport in via proton symport periplasm
   H+ [periplasm] + 4-Hydroxyphenylacetate [periplasm] → H+ [cytosol] + 4-Hydroxyphenylacetate [cytosol]

20. 5-Dehydro-D-gluconate transport via proton symport, reversible (periplasm)
   5-Dehydro-D-gluconate [periplasm] + H+ [periplasm] ⇌ 5-Dehydro-D-gluconate [cytosol] + H+ [cytosol]

21. N-Acetyl-D-glucosamine transport via PEP:Pyr PTS  (periplasm)
   Phosphoenolpyruvate [cytosol] + N-Acetyl-D-glucosamine [periplasm] → N-Acetyl-D-glucosamine 6-phosphate [cytosol] + Pyruvate [cytosol]
   Genes: WP_033152362.1 and WP_033153126.1

22. Acetate reversible transport via proton symport (periplasm)
   Acetate [periplasm] + H+ [periplasm] ⇌ Acetate [cytosol] + H+ [cytosol]

23. Adenine transport via proton symport (reversible) (periplasm)
   Adenine [periplasm] + H+ [periplasm] ⇌ Adenine [cytosol] + H+ [cytosol]
   Genes: WP_033154429.1

24. L-asparate transport via proton symport (3 H) (periplasm)
   L-Aspartate [periplasm] + 3 H+ [periplasm] → L-Aspartate [cytosol] + 3 H+ [cytosol]

25. Butyrate transport via proton symport, reversible (periplasm)
   Butyrate (n-C4:0) [periplasm] + H+ [periplasm] ⇌ Butyrate (n-C4:0) [cytosol] + H+ [cytosol]

26. CO2 transporter via diffusion (periplasm)
   CO2 [periplasm] ⇌ CO2 [cytosol]
   Genes: none (spontaneous)

27. Copper transport via ABC system (periplasm), EC 3.6.3.4
   ATP [cytosol] + H2O [cytosol] + Cu2+ [periplasm] → ADP [cytosol] + Cu2+ [cytosol] + H+ [cytosol] + Phosphate [cytosol]
   Genes: WP_033151586.1 and WP_033151588.1 and WP_033152886.1

28. D-arabinose transport via proton antiport (periplasm)
   H+ [periplasm] + D Arabinose [cytosol] → H+ [cytosol] + D Arabinose [periplasm]
   Genes: WP_033151794.1

29. Ethanol reversible transport via diffusion (periplasm)
   Ethanol [periplasm] ⇌ Ethanol [cytosol]
   Genes: none (spontaneous)

30. Iron (II) transport via ABC system (GTP) (periplasm)
   GTP [cytosol] + H2O [cytosol] + Fe2+ [periplasm] → Fe2+ [cytosol] + GDP [cytosol] + H+ [cytosol] + Phosphate [cytosol]
   Genes: WP_033153779.1

31. Iron (III) transport via ABC system (GTP) (periplasm)
   GTP [cytosol] + H2O [cytosol] + Fe3+ [periplasm] → Fe3+ [cytosol] + GDP [cytosol] + H+ [cytosol] + Phosphate [cytosol]
   Genes: WP_033153779.1

32. Fructose transport via PEP:Pyr PTS (f6p generating) (periplasm)
   Phosphoenolpyruvate [cytosol] + D-Fructose [periplasm] → D-Fructose 6-phosphate [cytosol] + Pyruvate [cytosol]

33. D-galactose transport via ABC system (periplasm), EC 3.6.3.17
   ATP [cytosol] + H2O [cytosol] + D-Galactose [periplasm] → ADP [cytosol] + D-Galactose [cytosol] + H+ [cytosol] + Phosphate [cytosol]
   Genes: (WP_033151730.1 and WP_033153289.1 and WP_033154233.1) or (WP_033151730.1 and WP_033153289.1 and WP_081828515.1) or (WP_033151695.1 and WP_033151696.1 and WP_033151697.1 and WP_033151700.1)

34. D-glucose transport via ABC system (periplasm), EC 3.6.3.17
   ATP [cytosol] + H2O [cytosol] + D-Glucose [periplasm] → ADP [cytosol] + D-Glucose [cytosol] + H+ [cytosol] + Phosphate [cytosol]
   Genes: (WP_033151730.1 and WP_033153289.1 and WP_033154233.1) or (WP_033151730.1 and WP_033153289.1 and WP_081828515.1)

35. D-gluconate transport via proton symport, reversible (periplasm)
   D-Gluconate [periplasm] + H+ [periplasm] ⇌ D-Gluconate [cytosol] + H+ [cytosol]
   Genes: WP_033154318.1

36. D-glucuronate transport via proton symport, reversible (periplasm)
   D-Glucuronate [periplasm] + H+ [periplasm] ⇌ D-Glucuronate [cytosol] + H+ [cytosol]

37. Glycerol transport via channel (periplasm)
   Glycerol [cytosol] ⇌ Glycerol [periplasm]
   Genes: none (spontaneous)

38. Guanine transport via diffusion (periplasm)
   Guanine [periplasm] ⇌ Guanine [cytosol]

39. H2O transport via diffusion (periplasm)
   H2O [periplasm] ⇌ H2O [cytosol]
   Genes: none (spontaneous)

40. H2s transport (periplasm)
   Hydrogen sulfide [cytosol] → Hydrogen sulfide [periplasm]
   Genes: none (spontaneous)

41. Hydrogen transport diffusion (periplasm)
   H2 [periplasm] ⇌ H2 [cytosol]
   Genes: none (spontaneous)

42. Hypoxanthine transport (periplasm)
   Hypoxanthine [periplasm] ⇌ Hypoxanthine [cytosol]

43. L-isoleucine reversible transport via proton symport (periplasm)
   H+ [periplasm] + L-Isoleucine [periplasm] ⇌ H+ [cytosol] + L-Isoleucine [cytosol]

44. L-alanyl-L-glutamate transport in via proton symport (periplasm)
   L-alanine-L-glutamate [periplasm] + H+ [periplasm] → L-alanine-L-glutamate [cytosol] + H+ [cytosol]

45. L-leucine reversible transport via proton symport (periplasm)
   H+ [periplasm] + L-Leucine [periplasm] ⇌ H+ [cytosol] + L-Leucine [cytosol]

46. L-lysine transport via ABC system (periplasm), EC 3.6.3.21
   ATP [cytosol] + H2O [cytosol] + L-Lysine [periplasm] → ADP [cytosol] + H+ [cytosol] + L-Lysine [cytosol] + Phosphate [cytosol]
   Genes: WP_033154395.1 and WP_033154536.1

47. Melibiose transport in via symport (periplasm)
   H+ [periplasm] + Melibiose [periplasm] → H+ [cytosol] + Melibiose [cytosol]
   Genes: WP_033153600.1 or WP_099047368.1

48. Methanol reversible transport via diffusion (periplasm)
   Methanol [periplasm] ⇌ Methanol [cytosol]
   Genes: none (spontaneous)

49. Oxalate:Formate antiporter (periplasm)
   Formate [cytosol] + Oxalate [periplasm] ⇌ Oxalate [cytosol] + Formate [periplasm]
   Genes: WP_033151735.1

50. Phosphatidate transport via ABC system (n-C14:1, periplasm)
   ATP [cytosol] + H2O [cytosol] + 1,2-ditetradec-7-enoyl-sn-glycerol 3-phosphate [cytosol] → ADP [cytosol] + H+ [cytosol] + Phosphate [cytosol] + 1,2-ditetradec-7-enoyl-sn-glycerol 3-phosphate [periplasm]
   Genes: WP_033152262.1

51. Phosphatidate transport via ABC system (n-C16:0, periplasm)
   ATP [cytosol] + H2O [cytosol] + 1,2-dihexadecanoyl-sn-glycerol 3-phosphate [cytosol] → ADP [cytosol] + H+ [cytosol] + Phosphate [cytosol] + 1,2-dihexadecanoyl-sn-glycerol 3-phosphate [periplasm]
   Genes: WP_033152262.1

52. Phosphatidate transport via ABC system (n-C16:1, periplasm)
   ATP [cytosol] + H2O [cytosol] + 1,2-dihexadec-9-enoyl-sn-glycerol 3-phosphate [cytosol] → ADP [cytosol] + H+ [cytosol] + Phosphate [cytosol] + 1,2-dihexadec-9-enoyl-sn-glycerol 3-phosphate [periplasm]
   Genes: WP_033152262.1

53. Phosphatidate transport via ABC system (n-C18:0, periplasm)
   ATP [cytosol] + H2O [cytosol] + 1,2-dioctadecanoyl-sn-glycerol 3-phosphate [cytosol] → ADP [cytosol] + H+ [cytosol] + Phosphate [cytosol] + 1,2-dioctadecanoyl-sn-glycerol 3-phosphate [periplasm]
   Genes: WP_033152262.1

54. Phenylacetic acid transport via sodium symport MSF
   Sodium [periplasm] + Phenylacetic acid [periplasm] ⇌ Sodium [cytosol] + Phenylacetic acid [cytosol]

55. Phosphatidylethanolamine transport via ABC system (n-C12:0, periplasm)
   ATP [cytosol] + H2O [cytosol] + Phosphatidylethanolamine (didodecanoyl, n-C12:0) [cytosol] → ADP [cytosol] + H+ [cytosol] + Phosphate [cytosol] + Phosphatidylethanolamine (didodecanoyl, n-C12:0) [periplasm]
   Genes: WP_033152262.1 or WP_033152390.1

56. Phosphatidylethanolamine transport via ABC system (n-C14:0, periplasm)
   ATP [cytosol] + H2O [cytosol] + Phosphatidylethanolamine (ditetradecanoyl, n-C14:0) [cytosol] → ADP [cytosol] + H+ [cytosol] + Phosphate [cytosol] + Phosphatidylethanolamine (ditetradecanoyl, n-C14:0) [periplasm]
   Genes: WP_033152262.1

57. Phosphatidylethanolamine transport via ABC system (n-C16:0, periplasm)
   ATP [cytosol] + H2O [cytosol] + Phosphatidylethanolamine (dihexadecanoyl, n-C16:0) [cytosol] → ADP [cytosol] + H+ [cytosol] + Phosphate [cytosol] + Phosphatidylethanolamine (dihexadecanoyl, n-C16:0) [periplasm]
   Genes: WP_033152262.1 or WP_033152390.1

58. Phosphatidylethanolamine transport via ABC system (n-C16:1, periplasm)
   ATP [cytosol] + H2O [cytosol] + Phosphatidylethanolamine (dihexadec-9enoyl, n-C16:1) [cytosol] → ADP [cytosol] + H+ [cytosol] + Phosphate [cytosol] + Phosphatidylethanolamine (dihexadec-9enoyl, n-C16:1) [periplasm]
   Genes: WP_033152262.1 or WP_033152390.1

59. Phosphatidylethanolamine transport via ABC system (n-C18:0, periplasm)
   ATP [cytosol] + H2O [cytosol] + Phosphatidylethanolamine (dioctadecanoyl, n-C18:0) [cytosol] → ADP [cytosol] + H+ [cytosol] + Phosphate [cytosol] + Phosphatidylethanolamine (dioctadecanoyl, n-C18:0) [periplasm]
   Genes: WP_033152262.1 or WP_033152390.1

60. Phosphatidylethanolamine transport via ABC system (n-C18:1, periplasm)
   ATP [cytosol] + H2O [cytosol] + Phosphatidylethanolamine (dioctadec-11-enoyl, n-C18:1) [cytosol] → ADP [cytosol] + H+ [cytosol] + Phosphate [cytosol] + Phosphatidylethanolamine (dioctadec-11-enoyl, n-C18:1) [periplasm]
   Genes: WP_033152262.1 or WP_033152390.1

61. Phosphatidylglycerol transport via ABC system (n-C12:0, periplasm)
   ATP [cytosol] + H2O [cytosol] + Phosphatidylglycerol (didodecanoyl, n-C12:0) [cytosol] → ADP [cytosol] + H+ [cytosol] + Phosphate [cytosol] + Phosphatidylglycerol (didodecanoyl, n-C12:0) [periplasm]
   Genes: WP_033152262.1

62. Phosphatidylglycerol transport via ABC system (n-C14:0, periplasm)
   ATP [cytosol] + H2O [cytosol] + Phosphatidylglycerol (ditetradecanoyl, n-C14:0) [cytosol] → ADP [cytosol] + H+ [cytosol] + Phosphate [cytosol] + Phosphatidylglycerol (ditetradecanoyl, n-C14:0) [periplasm]
   Genes: WP_033152262.1

63. Phosphatidylglycerol transport via ABC system (n-C16:0, periplasm)
   ATP [cytosol] + H2O [cytosol] + Phosphatidylglycerol (dihexadecanoyl, n-C16:0) [cytosol] → ADP [cytosol] + H+ [cytosol] + Phosphate [cytosol] + Phosphatidylglycerol (dihexadecanoyl, n-C16:0) [periplasm]
   Genes: WP_033152262.1

64. Phosphatidylglycerol transport via ABC system (n-C16:1, periplasm)
   ATP [cytosol] + H2O [cytosol] + Phosphatidylglycerol (dihexadec-9-enoyl, n-C16:1) [cytosol] → ADP [cytosol] + H+ [cytosol] + Phosphate [cytosol] + Phosphatidylglycerol (dihexadec-9-enoyl, n-C16:1) [periplasm]
   Genes: WP_033152262.1

65. Phosphatidylglycerol transport via ABC system (n-C18:0, periplasm)
   ATP [cytosol] + H2O [cytosol] + Phosphatidylglycerol (dioctadecanoyl, n-C18:0) [cytosol] → ADP [cytosol] + H+ [cytosol] + Phosphate [cytosol] + Phosphatidylglycerol (dioctadecanoyl, n-C18:0) [periplasm]
   Genes: WP_033152262.1

66. Phosphatidylglycerophosphate transport via ABC system (n-C16:0, periplasm)
   ATP [cytosol] + H2O [cytosol] + Phosphatidylglycerophosphate (dihexadecanoyl, n-C16:0) [cytosol] → ADP [cytosol] + H+ [cytosol] + Phosphate [cytosol] + Phosphatidylglycerophosphate (dihexadecanoyl, n-C16:0) [periplasm]
   Genes: WP_033152262.1 or WP_033152390.1

67. Phosphatidylglycerophosphate transport via ABC system (n-C16:1, periplasm)
   ATP [cytosol] + H2O [cytosol] + Phosphatidylglycerophosphate (dihexadec-9-enoyl, n-C16:1) [cytosol] → ADP [cytosol] + H+ [cytosol] + Phosphate [cytosol] + Phosphatidylglycerophosphate (dihexadec-9-enoyl, n-C16:1) [periplasm]
   Genes: WP_033152262.1 or WP_033152390.1

68. Phosphatidylglycerophosphate transport via ABC system (n-C18:1, periplasm)
   ATP [cytosol] + H2O [cytosol] + Phosphatidylglycerophosphate (dioctadec-11-enoyl, n-C18:1) [cytosol] → ADP [cytosol] + H+ [cytosol] + Phosphate [cytosol] + Phosphatidylglycerophosphate (dioctadec-11-enoyl, n-C18:1) [periplasm]
   Genes: WP_033152262.1 or WP_033152390.1

69. Phosphate transport in via three Na+ symporter (periplasm)
   3 Sodium [periplasm] + Phosphate [periplasm] → 3 Sodium [cytosol] + Phosphate [cytosol]
   Genes: WP_033151686.1

70. Na+/Propionate symporter (periplasm)
   Sodium [periplasm] + Propionate (n-C3:0) [periplasm] → Sodium [cytosol] + Propionate (n-C3:0) [cytosol]
   Genes: WP_033154534.1

71. L-proline reversible transport via proton symport (periplasm)
   H+ [periplasm] + L-Proline [periplasm] ⇌ H+ [cytosol] + L-Proline [cytosol]

72. Na+/Proline-L symporter (periplasm)
   Sodium [periplasm] + L-Proline [periplasm] → Sodium [cytosol] + L-Proline [cytosol]
   Genes: WP_033154534.1

73. Putrescine transport via ABC system (periplasm), EC 3.6.3.31
   ATP [cytosol] + H2O [cytosol] + Putrescine [periplasm] → ADP [cytosol] + H+ [cytosol] + Phosphate [cytosol] + Putrescine [cytosol]
   Genes: WP_033154559.1

74. Quinate transport (periplasm)
   Quinate [periplasm] ⇌ Quinate [cytosol]

75. D-ribose transport via ABC system (periplasm), EC 3.6.3.17
   ATP [cytosol] + H2O [cytosol] + D-Ribose [periplasm] → ADP [cytosol] + H+ [cytosol] + Phosphate [cytosol] + D-Ribose [cytosol]
   Genes: (WP_033151696.1 and WP_033151697.1 and WP_033151700.1) or (WP_033151695.1 and WP_033151696.1 and WP_033151697.1 and WP_033151700.1)

76. Salicin transport via PEPPyr  periplasm
   Phosphoenolpyruvate [cytosol] + Salicin [periplasm] → Pyruvate [cytosol] + Salicin 6-phosphate [cytosol]

77. L-serine via sodium symport (periplasm)
   Sodium [periplasm] + L-Serine [periplasm] → Sodium [cytosol] + L-Serine [cytosol]
   Genes: WP_033152884.1

78. Sulfite transport via ABC system (periplasm)
   ATP [cytosol] + H2O [cytosol] + Sulfite [periplasm] → ADP [cytosol] + H+ [cytosol] + Phosphate [cytosol] + Sulfite [cytosol]

79. L-threonine  via sodium symport (periplasm)
   Sodium [periplasm] + L-Threonine [periplasm] → Sodium [cytosol] + L-Threonine [cytosol]
   Genes: WP_033152884.1

80. Toluene transport via diffusion
   Toluene [periplasm] ⇌ Toluene [cytosol]

81. L-valine reversible transport via proton symport (periplasm)
   H+ [periplasm] + L-Valine [periplasm] ⇌ H+ [cytosol] + L-Valine [cytosol]

82. L-xylulose transport in via proton symport (periplasm)
   H+ [periplasm] + L-Xylulose [periplasm] → H+ [cytosol] + L-Xylulose [cytosol]

83. L-arginine transport via ABC system (periplasm), EC 3.6.3.21
   ATP [cytosol] + H2O [cytosol] + L-Arginine [periplasm] → ADP [cytosol] + L-Arginine [cytosol] + H+ [cytosol] + Phosphate [cytosol]
   Genes: WP_033154395.1 and WP_033154536.1

84. Arginine/agmatine antiport (periplasm)
   Agmatine [cytosol] + L-Arginine [periplasm] ⇌ L-Arginine [cytosol] + Agmatine [periplasm]

85. L-arginine transport out via proton antiport (cytoplasm to periplasm)
   L-Arginine [cytosol] + H+ [periplasm] → H+ [cytosol] + L-Arginine [periplasm]

Subsystem: Transport, Inner Membrane